Histidine metabolism in Firmicutes bacterium CAG:102 (metagenomic species pangenome msp_0258)
Subsystem of Gut microbiome atlas model msp_0258, a genome-scale metabolic model of Firmicutes bacterium CAG:102 (metagenomic species pangenome msp_0258). It holds 11 reactions.
The model file names no subsystems; reactions are grouped by the subsystem or pathway that their identifiers have in BiGG, VMH, KEGG or MetaCyc, so a group may be only a fragment of its pathway.

1. 1-(5-Phospho-D-ribosyl)-ATP:pyrophosphate phosphoribosyl-transferase (rxn00789), EC 2.4.2.17
   ATP + PRPP => PPi + Phosphoribosyl-ATP  (cytosol)

2. Phosphoribosyl-ATP pyrophosphohydrolase (rxn02834), EC 3.6.1.31
   H2O + Phosphoribosyl-ATP => PPi + Phosphoribosyl-AMP  (cytosol)

3. 1-(5-phospho-D-ribosyl)-AMP 1,6-hydrolase (rxn02835), EC 3.5.4.19
   H2O + Phosphoribosyl-AMP <=> phosphoribosylformiminoaicar-phosphate  (cytosol)

4. N-(5'-Phospho-D-ribosylformimino)-5-amino-1- (rxn03175), EC 5.3.1.16
   phosphoribosylformiminoaicar-phosphate <=> phosphoribulosylformimino-AICAR-phosphate  (cytosol)

5. Imidazole-glycerol-3-phosphate synthase (rxn03135), EC 2.4.2.-, 4.1.3.-, 4.3.2.10
   L-Glutamine + phosphoribulosylformimino-AICAR-phosphate => L-Glutamate + H+ + D-erythro-imidazol-glycerol-phosphate + AICAR  (cytosol)

6. 5-Amino-2-oxopentanoate:2-oxoglutarate aminotransferase (rxn02320), EC 2.6.1.9
   2-Oxoglutarate + L-histidinol-phosphate <=> L-Glutamate + imidazole acetol-phosphate  (cytosol)

7. D-erythro-1-(Imidazol-4-yl)glycerol 3-phosphate hydro-lyase (rxn02473), EC 4.2.1.19
   D-erythro-imidazol-glycerol-phosphate => H2O + imidazole acetol-phosphate  (cytosol)

8. L-Histidine ammonia-lyase (rxn00867), EC 4.3.1.3
   L-Histidine <=> NH3 + Urocanate  (cytosol)

9. 4,5-Dihydro-4-oxo-5-imidazolepropanoate hydro-lyase (rxn02085), EC 4.2.1.49
   4-Imidazolone-5-propanoate => H2O + Urocanate  (cytosol)

10. L-Histidinol-phosphate phosphohydrolase (rxn02160), EC 3.1.3.15
   H2O + L-histidinol-phosphate => Phosphate + H+ + L-Histidinol  (cytosol)

11. Imidazole acetaldehyde:NAD+ oxidoreductase (rxn02853), EC 1.2.1.3
   H2O + NAD + Imidazole acetaldehyde => NADH + 2 H+ + 4-Imidazoleacetate  (cytosol)